Selenoamino acid metabolism in Bifidobacterium longum subsp longum CMCC P0001
Subsystem of AGORA2 Bifidobacterium longum subsp longum CMCC P0001, a genome-scale metabolic model of Bifidobacterium longum subsp longum CMCC P0001, version 2.01. It holds 3 reactions and 4 genes.

1. Cystathionine Gamma-Lyase, EC 4.4.1.1
   H2O + selenomethionine ⇌ 2-Oxobutanoate + Methaneselenol + Ammonium  (cytosol)
   Genes: 1266716.3.650.peg

2. selenocysteine synthase, EC 2.9.1.1
   Selenophosphate + L-Seryl-tRNA(Sec) → H+ + phosphate + L-Selenocysteinyl-tRNA(Sec)  (cytosol)
   Genes: WP_013141220.1

3. Selanocystathionine Beta-Synthase, EC 4.2.1.22
   Selenohomocysteine + L-serine → H2O + Selenocystathionine  (cytosol)
   Genes: WP_007056441.1 or F778_RS0109800